Pathway: Microbial metabolism in diverse environments - Folsomia candida
KEGG pathway fcd01120
Organism: Folsomia candida (Eukaryotes > Animals > other Arthropods > Springtails)
Derived from the reference map by orthology, which does not show that the pathway is active here.
Class: Pathway map

Pentose phosphate pathway (Pentose phosphate cycle) (module M00004, complete in this genome)
1. beta-D-Glucose 6-phosphate <=> D-Glucono-1,5-lactone 6-phosphate. beta-D-Glucose 6-phosphate + NADP+ <=> D-Glucono-1,5-lactone 6-phosphate + NADPH + H+ (R02736, EC 1.1.1.363, 1.1.1.49). Catalysed by glucose-6-phosphate 1-dehydrogenase: Zw (110843842). Alternatively: beta-D-Glucose 6-phosphate + NAD+ <=> D-Glucono-1,5-lactone 6-phosphate + NADH + H+ (R10907, EC 1.1.1.363). Catalysed by glucose-6-phosphate 1-dehydrogenase: Zw.
2. D-Glucono-1,5-lactone 6-phosphate <=> 6-Phospho-D-gluconate. D-Glucono-1,5-lactone 6-phosphate + H2O <=> 6-Phospho-D-gluconate (R02035, EC 3.1.1.31). Catalysed by 6-phosphogluconolactonase: 110842887.
3. 6-Phospho-D-gluconate <=> D-Ribulose 5-phosphate. 6-Phospho-D-gluconate + NADP+ <=> D-Ribulose 5-phosphate + CO2 + NADPH + H+ (R01528, EC 1.1.1.44). Catalysed by 6-phosphogluconate dehydrogenase: Pgd (110846215). Alternatively: 6-Phospho-D-gluconate + NAD+ <=> D-Ribulose 5-phosphate + CO2 + NADH + H+ (R10221, EC 1.1.1.343). Catalysed by 6-phosphogluconate dehydrogenase: Pgd.
4. D-Ribulose 5-phosphate <=> D-Xylulose 5-phosphate (R01529, EC 5.1.3.1). Catalysed by ribulose-phosphate 3-epimerase: Rpe (110861689).
5. From the product of step 3: D-Ribulose 5-phosphate <=> D-Ribose 5-phosphate. D-Ribose 5-phosphate <=> D-Ribulose 5-phosphate (R01056, EC 5.3.1.6). Catalysed by ribose 5-phosphate isomerase A: Rpi (110850024).
6. D-Ribose 5-phosphate + D-Xylulose 5-phosphate <=> Sedoheptulose 7-phosphate + D-Glyceraldehyde 3-phosphate. Sedoheptulose 7-phosphate + D-Glyceraldehyde 3-phosphate <=> D-Ribose 5-phosphate + D-Xylulose 5-phosphate (R01641, EC 2.2.1.1). Catalysed by transketolase: 110851461.
7. Sedoheptulose 7-phosphate + D-Glyceraldehyde 3-phosphate <=> D-Erythrose 4-phosphate + D-Fructose 6-phosphate (R08575, EC 2.2.1.2). Catalysed by transaldolase: Taldo (110850890).
8. D-Erythrose 4-phosphate + D-Xylulose 5-phosphate <=> D-Fructose 6-phosphate + D-Glyceraldehyde 3-phosphate. D-Fructose 6-phosphate + D-Glyceraldehyde 3-phosphate <=> D-Erythrose 4-phosphate + D-Xylulose 5-phosphate (R01067, EC 2.2.1.1). Catalysed by transketolase: 110851461.
9. D-Fructose 6-phosphate <=> alpha-D-Glucose 6-phosphate. alpha-D-Glucose 6-phosphate <=> D-Fructose 6-phosphate (R13199, EC 5.3.1.9). Catalysed by glucose-6-phosphate isomerase: Pgi (110854349).
10. alpha-D-Glucose 6-phosphate <=> beta-D-Glucose 6-phosphate (R02739, EC 5.1.3.15, 5.3.1.9). Catalysed by glucose-6-phosphate 1-epimerase: 110863262; glucose-6-phosphate isomerase: Pgi.

Reductive pentose phosphate cycle (Calvin cycle) (module M00165, partly present)
1. CO2 + D-Ribulose 1,5-bisphosphate <=> 3-Phospho-D-glycerate. Reaction R00024. No gene is listed for this step.
2. 3-Phospho-D-glycerate <=> 3-Phospho-D-glyceroyl phosphate. ATP + 3-Phospho-D-glycerate <=> ADP + 3-Phospho-D-glyceroyl phosphate (R01512, EC 2.7.2.3). Catalysed by phosphoglycerate kinase: 110842641.
3. 3-Phospho-D-glyceroyl phosphate <=> D-Glyceraldehyde 3-phosphate. D-Glyceraldehyde 3-phosphate + Orthophosphate + NAD+ <=> 3-Phospho-D-glyceroyl phosphate + NADH + H+ (R01061, EC 1.2.1.12). Catalysed by glyceraldehyde 3-phosphate dehydrogenase (phosphorylating): 110847495.
4. D-Glyceraldehyde 3-phosphate <=> Glycerone phosphate (R01015, EC 5.3.1.1). Catalysed by triosephosphate isomerase (TIM): Tpi (110847351).
5. D-Glyceraldehyde 3-phosphate + Glycerone phosphate <=> D-Fructose 1,6-bisphosphate. D-Fructose 1,6-bisphosphate <=> Glycerone phosphate + D-Glyceraldehyde 3-phosphate (R01068, EC 4.1.2.13). Catalysed by fructose-bisphosphate aldolase, class I: Ald1 (110851161).
6. D-Fructose 1,6-bisphosphate <=> D-Fructose 6-phosphate. D-Fructose 1,6-bisphosphate + H2O <=> D-Fructose 6-phosphate + Orthophosphate (R00762, EC 3.1.3.11). Catalysed by fructose-1,6-bisphosphatase I: fbp (110842485).
7. D-Fructose 6-phosphate + D-Glyceraldehyde 3-phosphate <=> D-Erythrose 4-phosphate + D-Xylulose 5-phosphate. Reaction R01067 (110851461), as in step 8 of module M00004.
8. D-Erythrose 4-phosphate + Glycerone phosphate <=> Sedoheptulose 1,7-bisphosphate. Sedoheptulose 1,7-bisphosphate <=> Glycerone phosphate + D-Erythrose 4-phosphate (R01829, EC 4.1.2.13). Catalysed by fructose-bisphosphate aldolase, class I: Ald1.
9. From the product of step 7: D-Erythrose 4-phosphate + D-Fructose 6-phosphate <=> Sedoheptulose 7-phosphate + D-Glyceraldehyde 3-phosphate. Reaction R08575 (Taldo), as in step 7 of module M00004.
10. From the product of step 8: Sedoheptulose 1,7-bisphosphate <=> Sedoheptulose 7-phosphate. Reaction R01845. No gene is listed for this step.
11. Sedoheptulose 7-phosphate + D-Glyceraldehyde 3-phosphate <=> D-Ribose 5-phosphate + D-Xylulose 5-phosphate. Reaction R01641 (110851461), as in step 6 of module M00004.
12. D-Ribose 5-phosphate <=> D-Ribulose 5-phosphate. Reaction R01056 (Rpi), as in step 5 of module M00004.
13. From the product of step 11: D-Xylulose 5-phosphate <=> D-Ribulose 5-phosphate. Reaction R01529 (Rpe), as in step 4 of module M00004.
14. D-Ribulose 5-phosphate <=> D-Ribulose 1,5-bisphosphate. Reaction R01523. No gene is listed for this step.

Further reactions
  Acetyl-CoA <=> Malonyl-CoA. ATP + Acetyl-CoA + HCO3- <=> ADP + Orthophosphate + Malonyl-CoA (R00742, EC 6.4.1.2). Catalysed by acetyl-CoA carboxylase / biotin carboxylase 1: ACC (110850598).
  3-Hydroxypropionyl-CoA <=> Propenoyl-CoA. 3-Hydroxypropionyl-CoA <=> Propenoyl-CoA + H2O (R03045, EC 4.2.1.17). Catalysed by enoyl-CoA hydratase: Echs1 (110858299); enoyl-CoA hydratase / long-chain 3-hydroxyacyl-CoA dehydrogenase: Mtpalpha (110854334).
  Propanoyl-CoA <=> (S)-Methylmalonyl-CoA. ATP + Propanoyl-CoA + HCO3- <=> ADP + Orthophosphate + (S)-Methylmalonyl-CoA (R01859, EC 6.4.1.3). Catalysed by propionyl-CoA carboxylase alpha subunit: 110845699; propionyl-CoA carboxylase beta subunit: 110855888, 110862173.
  (S)-Methylmalonyl-CoA <=> (R)-Methylmalonyl-CoA. (R)-Methylmalonyl-CoA <=> (S)-Methylmalonyl-CoA (R02765, EC 5.1.99.1). Catalysed by methylmalonyl-CoA/ethylmalonyl-CoA epimerase: 110848185.
  (R)-Methylmalonyl-CoA <=> Succinyl-CoA (R00833, EC 5.4.99.2). Catalysed by methylmalonyl-CoA mutase: 110845952.
  Succinate <=> Fumarate. Quinone + Succinate <=> Hydroquinone + Fumarate (R02164, EC 1.3.5.1). Catalysed by succinate dehydrogenase (ubiquinone) flavoprotein subunit: SdhA (110845478); succinate dehydrogenase (ubiquinone) iron-sulfur subunit: SdhB (110848850); succinate dehydrogenase (ubiquinone) cytochrome b560 subunit: 110844521; succinate dehydrogenase (ubiquinone) membrane anchor subunit: SdhD (110848436).
  Fumarate <=> (S)-Malate. (S)-Malate <=> Fumarate + H2O (R01082, EC 4.2.1.2). Catalysed by fumarate hydratase, class II: 110858721.
  Crotonoyl-CoA <=> (S)-3-Hydroxybutanoyl-CoA. (S)-3-Hydroxybutanoyl-CoA <=> Crotonoyl-CoA + H2O (R03026, EC 4.2.1.17). Catalysed by enoyl-CoA hydratase: Echs1; enoyl-CoA hydratase / long-chain 3-hydroxyacyl-CoA dehydrogenase: Mtpalpha.
  (S)-3-Hydroxybutanoyl-CoA <=> Acetoacetyl-CoA. (S)-3-Hydroxybutanoyl-CoA + NAD+ <=> Acetoacetyl-CoA + NADH + H+ (R01975, EC 1.1.1.35). Catalysed by 3-hydroxyacyl-CoA dehydrogenase: 110846012, 110853638, 110862569.
  Acetoacetyl-CoA <=> Acetyl-CoA. 2 Acetyl-CoA <=> CoA + Acetoacetyl-CoA (R00238, EC 2.3.1.9). Catalysed by acetyl-CoA C-acetyltransferase: Acat1 (110842420), Acat2 (110858058).
  Pyruvate <=> Oxaloacetate. ATP + Pyruvate + HCO3- <=> ADP + Orthophosphate + Oxaloacetate (R00344, EC 6.4.1.1). Catalysed by pyruvate carboxylase: 110843194, 110857694.
  Oxaloacetate <=> (S)-Malate. (S)-Malate + NAD+ <=> Oxaloacetate + NADH + H+ (R00342, EC 1.1.1.37). Catalysed by malate dehydrogenase: Mdh1 (110845081); malate dehydrogenase: 110843629, 110849775, 110854771, Mdh2 (110857035).
  2-Oxoglutarate <=> Isocitrate. Isocitrate + NADP+ <=> 2-Oxoglutarate + CO2 + NADPH + H+ (R00267, EC 1.1.1.42). Catalysed by isocitrate dehydrogenase: Idh (110843975), 110846022.
  Isocitrate <=> cis-Aconitate. Isocitrate <=> cis-Aconitate + H2O (R01900, EC 4.2.1.3). Catalysed by aconitate hydratase: 110853797, mAcon1 (110856295).
  cis-Aconitate <=> Citrate. Citrate <=> cis-Aconitate + H2O (R01325, EC 4.2.1.3). Catalysed by aconitate hydratase: 110853797, mAcon1.
  Citrate <=> Acetyl-CoA. ATP + Citrate + CoA <=> ADP + Orthophosphate + Acetyl-CoA + Oxaloacetate (R00352, EC 2.3.3.8). Catalysed by ATP citrate (pro-S)-lyase: ATPCL (110847723).
  (2S)-Ethylmalonyl-CoA <=> (2R)-Ethylmalonyl-CoA (R09979, EC 5.1.99.1). Catalysed by methylmalonyl-CoA/ethylmalonyl-CoA epimerase: 110848185.
  Oxaloacetate + Acetyl-CoA <=> Citrate. Citrate + CoA <=> Acetyl-CoA + H2O + Oxaloacetate (R00351, EC 2.3.3.1). Catalysed by citrate synthase: kdn (110845979).
  Isocitrate <=> Oxalosuccinate. Isocitrate + NADP+ <=> Oxalosuccinate + NADPH + H+ (R01899, EC 1.1.1.42). Catalysed by isocitrate dehydrogenase: Idh, 110846022.
  Oxalosuccinate <=> 2-Oxoglutarate. Oxalosuccinate <=> 2-Oxoglutarate + CO2 (R00268, EC 1.1.1.42). Catalysed by isocitrate dehydrogenase: Idh, 110846022.
  2-Oxoglutarate <=> L-Glutamate. L-Glutamate + NADP+ + H2O <=> 2-Oxoglutarate + Ammonia + NADPH + H+ (R00248, EC 1.4.1.3, 1.4.1.4). Catalysed by glutamate dehydrogenase (NAD(P)+): Gdh (110852895); glutamate dehydrogenase (NADP+): 110844189.
  Glutaryl-CoA <=> Crotonoyl-CoA. Glutaryl-CoA + Electron-transferring flavoprotein <=> Crotonoyl-CoA + Reduced electron-transferring flavoprotein + CO2 (R02488, EC 1.3.8.6). Catalysed by glutaryl-CoA dehydrogenase: 110851494.
  L-2-Aminoadipate <=> 2-Oxoadipate. L-2-Aminoadipate + 2-Oxoglutarate <=> 2-Oxoadipate + L-Glutamate (R01939, EC 2.6.1.39). Catalysed by kynurenine/2-aminoadipate aminotransferase: 110857982.
  Glycine <=> L-Serine. 5,10-Methylenetetrahydrofolate + Glycine + H2O <=> Tetrahydrofolate + L-Serine (R00945, EC 2.1.2.1). Catalysed by glycine hydroxymethyltransferase: Shmt (110862529).
  L-Serine <=> Hydroxypyruvate. L-Serine + Glyoxylate <=> Hydroxypyruvate + Glycine (R00588, EC 2.6.1.45). Catalysed by alanine-glyoxylate transaminase / serine-glyoxylate transaminase / serine-pyruvate transaminase: 110853583, 110862108, 110863005, 110863094.
  Hydroxypyruvate <=> D-Glycerate. D-Glycerate + NAD+ <=> Hydroxypyruvate + NADH + H+ (R01388, EC 1.1.1.81). Catalysed by glyoxylate/hydroxypyruvate reductase: 110862584.
  D-Glycerate <=> 2-Phospho-D-glycerate. D-Glycerate + ATP <=> 2-Phospho-D-glycerate + ADP (R08572, EC 2.7.1.165). Catalysed by glycerate 2-kinase: 110846820.
  2-Phospho-D-glycerate <=> Phosphoenolpyruvate. 2-Phospho-D-glycerate <=> Phosphoenolpyruvate + H2O (R00658, EC 4.2.1.11). Catalysed by enolase 1/2/3: Eno (110861505).
  5-Carboxy-2-pentenoyl-CoA <=> (3S)-3-Hydroxyadipyl-CoA. 5-Carboxy-2-pentenoyl-CoA + H2O <=> (3S)-3-Hydroxyadipyl-CoA (R06942, EC 4.2.1.17). Catalysed by enoyl-CoA hydratase: Echs1; enoyl-CoA hydratase / long-chain 3-hydroxyacyl-CoA dehydrogenase: Mtpalpha.
  (3S)-3-Hydroxyadipyl-CoA <=> 3-Oxoadipyl-CoA. (3S)-3-Hydroxyadipyl-CoA + NAD+ <=> 3-Oxoadipyl-CoA + NADH + H+ (R06941, EC 1.1.1.35). Catalysed by 3-hydroxyacyl-CoA dehydrogenase: 110846012, 110853638, 110862569.
  Oxaloacetate <=> L-Aspartate. L-Aspartate + 2-Oxoglutarate <=> Oxaloacetate + L-Glutamate (R00355, EC 2.6.1.1). Catalysed by aspartate aminotransferase, cytoplasmic: Got1 (110860549); aspartate aminotransferase, mitochondrial: Got2 (110858461).
  Pyruvate <=> L-Alanine. L-Alanine + 2-Oxoglutarate <=> Pyruvate + L-Glutamate (R00258, EC 2.6.1.2). Catalysed by alanine transaminase: 110849850, 110852054, 110853713, 110858513.
  Acetate <=> Acetyl-CoA. ATP + Acetate + CoA <=> AMP + Diphosphate + Acetyl-CoA (R00235, EC 6.2.1.1). Catalysed by acetyl-CoA synthetase: 110844675, AcCoAS (110853519).
  Formate + Tetrahydrofolate <=> 10-Formyltetrahydrofolate. Tetrahydrofolate + Formate + ATP <=> ADP + Orthophosphate + 10-Formyltetrahydrofolate (R00943, EC 6.3.4.3). Catalysed by methylenetetrahydrofolate dehydrogenase (NADP+) / methenyltetrahydrofolate cyclohydrolase / formyltetrahydrofolate synthetase: pug (110845338).
  10-Formyltetrahydrofolate <=> 5,10-Methenyltetrahydrofolate. 5,10-Methenyltetrahydrofolate + H2O <=> 10-Formyltetrahydrofolate + H+ (R01655, EC 3.5.4.9). Catalysed by methylenetetrahydrofolate dehydrogenase (NADP+) / methenyltetrahydrofolate cyclohydrolase / formyltetrahydrofolate synthetase: pug.
  5,10-Methenyltetrahydrofolate <=> 5,10-Methylenetetrahydrofolate. 5,10-Methylenetetrahydrofolate + NADP+ <=> 5,10-Methenyltetrahydrofolate + NADPH (R01220, EC 1.5.1.5). Catalysed by methylenetetrahydrofolate dehydrogenase (NADP+) / methenyltetrahydrofolate cyclohydrolase / formyltetrahydrofolate synthetase: pug.
  (2R)-3-Sulfolactate <=> 3-Sulfopyruvate. (2R)-3-Sulfolactate + NAD+ <=> 3-Sulfopyruvate + NADH + H+ (R07136, EC 1.1.1.37). Catalysed by malate dehydrogenase: Mdh1; malate dehydrogenase: 110843629, 110849775, 110854771, Mdh2.
  3-Oxopropanoate <=> Acetyl-CoA. 3-Oxopropanoate + CoA + NAD+ <=> Acetyl-CoA + CO2 + NADH + H+ (R00705, EC 1.2.1.18, 1.2.1.27). Catalysed by malonate-semialdehyde dehydrogenase (acetylating) / methylmalonate-semialdehyde dehydrogenase: 110843853, 110845859.
  3-Oxopropanoate <=> Acetyl-CoA. 3-Oxopropanoate + CoA + NADP+ <=> Acetyl-CoA + CO2 + NADPH + H+ (R00706, EC 1.2.1.18). Catalysed by malonate-semialdehyde dehydrogenase (acetylating) / methylmalonate-semialdehyde dehydrogenase: 110843853, 110845859.
  D-Fructose 6-phosphate <=> D-Fructose 1,6-bisphosphate. ATP + D-Fructose 6-phosphate <=> ADP + D-Fructose 1,6-bisphosphate (R00756, EC 2.7.1.11). Catalysed by 6-phosphofructokinase 1: Pfk (110850757).
  (S)-Malate <=> Pyruvate + CO2. (S)-Malate + NADP+ <=> Pyruvate + CO2 + NADPH + H+ (R00216, EC 1.1.1.40). Catalysed by malate dehydrogenase (oxaloacetate-decarboxylating)(NADP+): 110852945, 110853736.
  Sulfate <=> Adenylyl sulfate. ATP + Sulfate <=> Diphosphate + Adenylyl sulfate (R00529, EC 2.7.7.4). Catalysed by 3'-phosphoadenosine 5'-phosphosulfate synthase: 110841713, 110845552, 110845953, 110847724, Papss (110848080), 110848560, 110863275.
  Adenylyl sulfate <=> 3'-Phosphoadenylyl sulfate. ATP + Adenylyl sulfate <=> ADP + 3'-Phosphoadenylyl sulfate (R00509, EC 2.7.1.25). Catalysed by adenylylsulfate kinase: 110842298, 110856999; 3'-phosphoadenosine 5'-phosphosulfate synthase: 110841713, 110845552, 110845953, 110847724, Papss, 110848560, 110863275.
  Acetaldehyde <=> Acetate. Acetaldehyde + NAD+ + H2O <=> Acetate + NADH + H+ (R00710, EC 1.2.1.3). Catalysed by aldehyde dehydrogenase (NAD+): Aldh (110848255), 110855964, 110862347, 110863339; aldehyde dehydrogenase family 7 member A1: Aldh7A1 (110857963).
  Acetaldehyde <=> Acetate. Acetaldehyde + NADP+ + H2O <=> Acetate + NADPH + H+ (R00711, EC 1.2.1.5). Catalysed by aldehyde dehydrogenase (NAD(P)+): 110852080, 110852251.
  Glycolate <=> Glyoxylate. Glycolate + NADP+ <=> Glyoxylate + NADPH + H+ (R00465, EC 1.1.1.79). Catalysed by glyoxylate/hydroxypyruvate reductase: 110862584.
  Glycolate <=> Glyoxylate. Glycolate + Oxygen <=> Glyoxylate + Hydrogen peroxide (R00475, EC 1.1.3.15). Catalysed by (S)-2-hydroxy-acid oxidase: 110844888, 110845530, 110847236, 110849665, 110849962, 110852627, 110857409.
  Succinate <=> Succinyl-CoA. ITP + Succinate + CoA <=> IDP + Orthophosphate + Succinyl-CoA (R00727, EC 6.2.1.4). Catalysed by succinyl-CoA synthetase alpha subunit: 110858336; succinyl-CoA synthetase beta subunit: ScsbetaA (110846717), ScsbetaG (110851177).
  Fumarate + Acetoacetate <=> 4-Fumarylacetoacetate. Acetoacetate + Fumarate <=> 4-Fumarylacetoacetate + H2O (R01364, EC 3.7.1.2). Catalysed by fumarylacetoacetase: Faa (110848786).
  Pyruvate <=> Phosphoenolpyruvate. ATP + Pyruvate <=> ADP + Phosphoenolpyruvate (R00200, EC 2.7.1.40). Catalysed by pyruvate kinase: 110848777.
  Phosphoenolpyruvate <=> 3-Phosphonopyruvate (R00661, EC 5.4.2.9). Catalysed by phosphoenolpyruvate phosphomutase: 110846421.
  3-Phosphonopyruvate <=> Phosphonoacetaldehyde. 3-Phosphonopyruvate <=> Phosphonoacetaldehyde + CO2 (R04053, EC 4.1.1.82). Catalysed by phosphonopyruvate decarboxylase: 110847575.
  Pyruvate <=> Acetyl-CoA. Pyruvate + CoA + NAD+ <=> Acetyl-CoA + CO2 + NADH + H+ (R00209, EC 1.2.1.104). Catalysed by pyruvate dehydrogenase E1 component subunit alpha: 110842673; pyruvate dehydrogenase E1 component subunit beta: Pdhb (110859248); dihydrolipoyl dehydrogenase: 110853637; pyruvate dehydrogenase E2 component (dihydrolipoyllysine-residue acetyltransferase): muc (110845440).
  Succinate semialdehyde <=> Succinate. Succinate semialdehyde + NAD+ + H2O <=> Succinate + NADH + H+ (R00713, EC 1.2.1.24). Catalysed by succinate-semialdehyde dehydrogenase: Ssadh (110845545), 110858740.
  Oxaloacetate <=> Phosphoenolpyruvate. GTP + Oxaloacetate <=> GDP + Phosphoenolpyruvate + CO2 (R00431, EC 4.1.1.32). Catalysed by phosphoenolpyruvate carboxykinase (GTP): 110847440.
  Oxaloacetate <=> Phosphoenolpyruvate. ITP + Oxaloacetate <=> IDP + Phosphoenolpyruvate + CO2 (R00726, EC 4.1.1.32). Catalysed by phosphoenolpyruvate carboxykinase (GTP): 110847440.
  L-Glutamate <=> 2-Oxoglutarate. L-Glutamate + NAD+ + H2O <=> 2-Oxoglutarate + Ammonia + NADH + H+ (R00243, EC 1.4.1.3). Catalysed by glutamate dehydrogenase (NAD(P)+): Gdh.
  2-Oxoglutarate <=> Succinyl-CoA. 2-Oxoglutarate + CoA + NAD+ <=> Succinyl-CoA + CO2 + NADH + H+ (R08549, EC 1.2.1.105). Catalysed by 2-oxoglutarate dehydrogenase E1 component: Nc73EF (110842605); dihydrolipoyl dehydrogenase: 110853637; 2-oxoglutarate dehydrogenase E2 component (dihydrolipoamide succinyltransferase): 110859198.
  L-Glutamate <=> 4-Aminobutanoate. L-Glutamate <=> 4-Aminobutanoate + CO2 (R00261, EC 4.1.1.15). Catalysed by glutamate decarboxylase: 110848148, 110848161.
  4-Aminobutanoate <=> Succinate semialdehyde. 4-Aminobutanoate + 2-Oxoglutarate <=> Succinate semialdehyde + L-Glutamate (R01648, EC 2.6.1.19). Catalysed by 4-aminobutyrate aminotransferase / (S)-3-amino-2-methylpropionate transaminase: Gabat (110859194).
  L-Glutamate <=> L-Glutamyl-tRNA(Glu). tRNA(Glu) + L-Glutamate + ATP <=> L-Glutamyl-tRNA(Glu) + Diphosphate + AMP (R05578, EC 6.1.1.17). Catalysed by glutamyl-tRNA synthetase: GluRS-m (110845151); bifunctional glutamyl/prolyl-tRNA synthetase: GluProRS (110842750).
  5-Aminolevulinate <=> Porphobilinogen. 2 5-Aminolevulinate <=> Porphobilinogen + 2 H2O (R00036, EC 4.2.1.24). Catalysed by porphobilinogen synthase: 110858391.
  Porphobilinogen <=> Hydroxymethylbilane. 4 Porphobilinogen + H2O <=> Hydroxymethylbilane + 4 Ammonia (R00084, EC 2.5.1.61). Catalysed by hydroxymethylbilane synthase: l(3)02640 (110847993).
  Hydroxymethylbilane <=> Uroporphyrinogen III. Hydroxymethylbilane <=> Uroporphyrinogen III + H2O (R03165, EC 4.2.1.75). Catalysed by uroporphyrinogen-III synthase: 110853510.
  Isocitrate <=> 2-Oxoglutarate. Isocitrate + NAD+ <=> 2-Oxoglutarate + CO2 + NADH + H+ (R00709, EC 1.1.1.41). Catalysed by isocitrate dehydrogenase (NAD+): Idh3a (110846007), Idh3b (110848241), 110858078.
  3-Phospho-D-glycerate <=> 3-Phosphonooxypyruvate. 3-Phospho-D-glycerate + NAD+ <=> 3-Phosphonooxypyruvate + NADH + H+ (R01513, EC 1.1.1.95). Catalysed by D-3-phosphoglycerate dehydrogenase / 2-oxoglutarate reductase: 110845456.
  D-Ribose 5-phosphate <=> 5-Phospho-alpha-D-ribose 1-diphosphate. ATP + D-Ribose 5-phosphate <=> AMP + 5-Phospho-alpha-D-ribose 1-diphosphate (R01049, EC 2.7.6.1). Catalysed by ribose-phosphate pyrophosphokinase: 110849689, Prps (110851501).
  L-Pipecolate <=> (S)-2,3,4,5-Tetrahydropyridine-2-carboxylate. L-Pipecolate + Oxygen <=> (S)-2,3,4,5-Tetrahydropyridine-2-carboxylate + Hydrogen peroxide (R02204, EC 1.5.3.7). Catalysed by sarcosine oxidase / L-pipecolate oxidase: 110844493.
  L-2-Aminoadipate 6-semialdehyde <=> L-2-Aminoadipate. L-2-Aminoadipate 6-semialdehyde + NAD+ + H2O <=> L-2-Aminoadipate + NADH + H+ (R03102, EC 1.2.1.31). Catalysed by aldehyde dehydrogenase family 7 member A1: Aldh7A1.
  L-2-Aminoadipate 6-semialdehyde <=> L-2-Aminoadipate. L-2-Aminoadipate 6-semialdehyde + NADP+ + H2O <=> L-2-Aminoadipate + NADPH + H+ (R03103, EC 1.2.1.31). Catalysed by aldehyde dehydrogenase family 7 member A1: Aldh7A1.
  Hydrogen sulfide + O-Acetyl-L-serine <=> Acetate + L-Cysteine. O-Acetyl-L-serine + Hydrogen sulfide <=> L-Cysteine + Acetate (R00897, EC 2.5.1.47). Catalysed by cysteine synthase: 110858002.
  L-Serine <=> 5,10-Methylenetetrahydromethanopterin. L-Serine + 5,6,7,8-Tetrahydromethanopterin <=> 5,10-Methylenetetrahydromethanopterin + Glycine + H2O (R09099, EC 2.1.2.1). Catalysed by glycine hydroxymethyltransferase: Shmt.
  2-Phospho-D-glycerate <=> 3-Phospho-D-glycerate (R01518, EC 5.4.2.11). Catalysed by 2,3-bisphosphoglycerate-dependent phosphoglycerate mutase: 110855591, 110857170.
  alpha-D-Glucose 6-phosphate <=> beta-D-Fructose 6-phosphate (R02740, EC 5.3.1.9). Catalysed by glucose-6-phosphate isomerase: Pgi.
  Homogentisate <=> 4-Maleylacetoacetate. Homogentisate + Oxygen <=> 4-Maleylacetoacetate (R02519, EC 1.13.11.5). Catalysed by homogentisate 1,2-dioxygenase: hgo (110842674).
  4-Maleylacetoacetate <=> 4-Fumarylacetoacetate (R03181, EC 5.2.1.2). Catalysed by maleylacetoacetate isomerase: 110844537, 110848306.
  3-Fumarylpyruvate <=> Fumarate + Pyruvate. 3-Fumarylpyruvate + H2O <=> Fumarate + Pyruvate (R01085, EC 3.7.1.5). Catalysed by acylpyruvate hydrolase: 110862020.
  S-(Hydroxymethyl)glutathione <=> S-Formylglutathione. S-(Hydroxymethyl)glutathione + NAD+ <=> S-Formylglutathione + NADH + H+ (R06983, EC 1.1.1.284). Catalysed by S-(hydroxymethyl)glutathione dehydrogenase / alcohol dehydrogenase: Fdh (110856129).
  S-Formylglutathione <=> Formate. S-Formylglutathione + H2O <=> Formate + Glutathione (R00527, EC 3.1.2.12). Catalysed by S-formylglutathione hydrolase: 110844171, 110851766, 110852064.
  5-Methyltetrahydrofolate <=> 5,10-Methylenetetrahydrofolate. 5-Methyltetrahydrofolate + NADP+ <=> 5,10-Methylenetetrahydrofolate + NADPH + H+ (R01224, EC 1.5.1.53). Catalysed by methylenetetrahydrofolate reductase (NADPH): 110842614.
  D-Gluconic acid <=> 6-Phospho-D-gluconate. ATP + D-Gluconic acid <=> ADP + 6-Phospho-D-gluconate (R01737, EC 2.7.1.12). Catalysed by gluconokinase: 110859839.
  Xanthine <=> Urate. Xanthine + NAD+ + H2O <=> Urate + NADH + H+ (R02103, EC 1.17.1.4). Catalysed by xanthine dehydrogenase/oxidase: 110842136, 110845042, ry (110845123), 110846051, 110846885, 110850366, 110850372, 110851258, 110853954, 110856936, 110859404, 110860745.
  Urate <=> 5-Hydroxyisourate. Urate + Oxygen + H2O <=> 5-Hydroxyisourate + Hydrogen peroxide (R02106, EC 1.7.3.3). Catalysed by urate oxidase: Uro (110846031).
  5-Hydroxyisourate <=> 5-Hydroxy-2-oxo-4-ureido-2,5-dihydro-1H-imidazole-5-carboxylate. 5-Hydroxyisourate + H2O <=> 5-Hydroxy-2-oxo-4-ureido-2,5-dihydro-1H-imidazole-5-carboxylate (R06601, EC 3.5.2.17). Catalysed by 5-hydroxyisourate hydrolase: 110843311, 110844841, 110850767.
  (S)-Allantoin <=> Allantoate. (S)-Allantoin + H2O <=> Allantoate (R02425, EC 3.5.2.5). Catalysed by allantoinase: 110852118.
  Allantoate <=> (S)-Ureidoglycolate + Urea. Allantoate + H2O <=> (S)-Ureidoglycolate + Urea (R02422, EC 3.5.3.4). Catalysed by allantoicase: 110844220.
  Ammonia <=> L-Glutamine. ATP + L-Glutamate + Ammonia <=> ADP + Orthophosphate + L-Glutamine (R00253, EC 6.3.1.2). Catalysed by glutamine synthetase: 110845980, 110859044.
  1,3,7-Trimethyluric acid <=> 3,6,8-Trimethylallantoin. 1,3,7-Trimethyluric acid + Oxygen + 2 H2O <=> 3,6,8-Trimethylallantoin + CO2 + Hydrogen peroxide (R07981, EC 1.7.3.3). Catalysed by urate oxidase: Uro.
  Acrylic acid <=> Acrylamide. Acrylic acid + Ammonia <=> Acrylamide + H2O (R05551, EC 3.5.1.4). Catalysed by amidase: 110852038.
  3'-Phosphoadenylyl sulfate <=> Adenylyl sulfate. 3'-Phosphoadenylyl sulfate + H2O <=> Adenylyl sulfate + Orthophosphate (R00508, EC 3.1.3.7). Catalysed by 3'(2'), 5'-bisphosphate nucleotidase: 110844813; Golgi-resident PAP phosphatase: 110853693.
  Sulfite <=> Sulfate. Sulfite + Oxygen + H2O <=> Sulfate + Hydrogen peroxide (R00533, EC 1.8.3.1). Catalysed by sulfite oxidase: 110841652, 110848178, 110850341, 110857295.
  Hydrogen sulfide <=> S-Sulfanylglutathione. Hydrogen sulfide + Glutathione + Quinone <=> S-Sulfanylglutathione + Hydroquinone (R11929, EC 1.8.5.8). Catalysed by eukaryotic sulfide quinone oxidoreductase: Sqor (110862606).
  S-Sulfanylglutathione <=> Sulfite. S-Sulfanylglutathione + Oxygen + H2O <=> Glutathione + Sulfite (R08678, EC 1.13.11.18). Catalysed by sulfur dioxygenase: 110848557, sprt (110861797).
  Methanethiol <=> Hydrogen sulfide. Methanethiol + Oxygen + H2O <=> Hydrogen sulfide + Formaldehyde + Hydrogen peroxide (R01851, EC 1.8.3.4). Catalysed by methanethiol oxidase: 110858258.
  D-Glucose 1-phosphate <=> UDP-glucose. UTP + D-Glucose 1-phosphate <=> Diphosphate + UDP-glucose (R00289, EC 2.7.7.9). Catalysed by UTP--glucose-1-phosphate uridylyltransferase: UGP (110848734).
  UDP-glucose <=> UDP-glucuronate. UDP-glucose + H2O + 2 NAD+ <=> UDP-glucuronate + 2 NADH + 2 H+ (R00286, EC 1.1.1.22). Catalysed by UDPglucose 6-dehydrogenase: sgl (110848698).
  O-Phospho-L-serine <=> L-Serine. O-Phospho-L-serine + H2O <=> L-Serine + Orthophosphate (R00582, EC 3.1.3.3). Catalysed by phosphoserine phosphatase: aay (110842871).
  Ethanol <=> Acetaldehyde. Ethanol + NADP+ <=> Acetaldehyde + NADPH + H+ (R00746, EC 1.1.1.2). Catalysed by alcohol dehydrogenase (NADP+): 110843489, 110846355, 110859877, 110862703, 110863163.
  Ethanol <=> Acetaldehyde. Ethanol + NAD+ <=> Acetaldehyde + NADH + H+ (R00754, EC 1.1.1.1). Catalysed by S-(hydroxymethyl)glutathione dehydrogenase / alcohol dehydrogenase: Fdh.
  D-Fructose <=> D-Fructose 1-phosphate. ATP + D-Fructose <=> ADP + D-Fructose 1-phosphate (R00866, EC 2.7.1.3). Catalysed by ketohexokinase: 110853817.
  D-Fructose 1-phosphate <=> Glycerone phosphate. D-Fructose 1-phosphate <=> Glycerone phosphate + D-Glyceraldehyde (R02568, EC 4.1.2.13). Catalysed by fructose-bisphosphate aldolase, class I: Ald1.
  alpha-D-Glucose <=> beta-D-Glucose (R01602, EC 5.1.3.3). Catalysed by aldose 1-epimerase: 110844935, 110859190, 110861152.
  D-Glucono-1,5-lactone <=> D-Gluconic acid. D-Glucono-1,5-lactone + H2O <=> D-Gluconic acid (R01519, EC 3.1.1.17). Catalysed by gluconolactonase: 110852345, 110857370, 110860950.
  beta-D-Glucose <=> beta-D-Glucose 6-phosphate. ATP + beta-D-Glucose <=> ADP + beta-D-Glucose 6-phosphate (R01600, EC 2.7.1.1). Catalysed by hexokinase: 110852866, 110859816.
  alpha-D-Glucose <=> alpha-D-Glucose 6-phosphate. ATP + alpha-D-Glucose <=> ADP + alpha-D-Glucose 6-phosphate (R01786, EC 2.7.1.1). Catalysed by hexokinase: 110852866, 110859816.
  D-Glucose 1-phosphate <=> alpha-D-Glucose 6-phosphate (R00959, EC 5.4.2.2). Catalysed by phosphoglucomutase: Pgm1 (110851699); phosphoglucomutase / phosphopentomutase: Pgm2a (110850634).
  Butanoyl-CoA <=> Crotonoyl-CoA. Butanoyl-CoA + FAD <=> FADH2 + Crotonoyl-CoA (R01175, EC 1.3.8.1). Catalysed by butyryl-CoA dehydrogenase: Arc42 (110852939).
  myo-Inositol <=> 2,4,6/3,5-Pentahydroxycyclohexanone. myo-Inositol + NAD+ <=> 2,4,6/3,5-Pentahydroxycyclohexanone + NADH + H+ (R01183, EC 1.1.1.18). Catalysed by myo-inositol 2-dehydrogenase / D-chiro-inositol 1-dehydrogenase: 110843109.
  Benzoyl phosphate <=> Benzoate. Benzoyl phosphate + H2O <=> Benzoate + Orthophosphate (R01421, EC 3.6.1.7). Catalysed by acylphosphatase: 110844504, 110855942, 110859967.
  Pyridoxamine <=> Pyridoxal. Pyridoxamine + H2O + Oxygen <=> Pyridoxal + Ammonia + Hydrogen peroxide (R01710, EC 1.4.3.5). Catalysed by pyridoxamine 5'-phosphate oxidase: 110847694, 110848457, 110863452.
  Pyridoxine <=> Pyridoxal. Pyridoxine + Oxygen <=> Pyridoxal + Hydrogen peroxide (R01711, EC 1.4.3.5). Catalysed by pyridoxamine 5'-phosphate oxidase: 110847694, 110848457, 110863452.
  L-Threonine <=> Glycine. L-Threonine <=> Glycine + Acetaldehyde (R00751, EC 4.1.2.48). Catalysed by threonine aldolase: 110863003.
  Pectate <=> 4-(4-Deoxy-alpha-D-gluc-4-enuronosyl)-D-galacturonate. Pectate <=> 4-(4-Deoxy-alpha-D-gluc-4-enuronosyl)-D-galacturonate + Pectate (R02361, EC 4.2.2.2). Catalysed by pectate lyase: 110843205, 110850415, 110857634, 110862776.
  (S)-Lactate <=> Pyruvate. (S)-Lactate + NAD+ <=> Pyruvate + NADH + H+ (R00703, EC 1.1.1.27). Catalysed by L-lactate dehydrogenase: 110842937.
  epsilon-Caprolactone <=> 6-Hydroxyhexanoic acid. epsilon-Caprolactone + H2O <=> 6-Hydroxyhexanoic acid (R03751, EC 3.1.1.17). Catalysed by gluconolactonase: 110852345, 110857370, 110860950.
  6-Hydroxyhexanoic acid <=> Adipate semialdehyde. 6-Hydroxyhexanoic acid + NADP+ <=> Adipate semialdehyde + NADPH + H+ (R05231, EC 1.1.1.2). Catalysed by alcohol dehydrogenase (NADP+): 110843489, 110846355, 110859877, 110862703, 110863163.
  meso-2,6-Diaminoheptanedioate <=> L-Lysine. meso-2,6-Diaminoheptanedioate <=> L-Lysine + CO2 (R00451, EC 4.1.1.20). Catalysed by diaminopimelate decarboxylase: 110849184.
  3-Hydroxy-3-(4-methylpent-3-en-1-yl)glutaryl-CoA <=> 7-Methyl-3-oxo-6-octenoyl-CoA. 3-Hydroxy-3-(4-methylpent-3-en-1-yl)glutaryl-CoA <=> 7-Methyl-3-oxo-6-octenoyl-CoA + Acetate (R08090, EC 4.1.3.4). Catalysed by hydroxymethylglutaryl-CoA lyase: 110847866.
  3-Hydroxy-5-methylhex-4-enoyl-CoA <=> 5-Methyl-3-oxo-4-hexenoyl-CoA. 3-Hydroxy-5-methylhex-4-enoyl-CoA + NAD+ <=> 5-Methyl-3-oxo-4-hexenoyl-CoA + NADH + H+ (R08094, EC 1.1.1.35). Catalysed by 3-hydroxyacyl-CoA dehydrogenase: 110846012, 110853638, 110862569.
  O-Phospho-L-serine <=> 3-Phosphonooxypyruvate. O-Phospho-L-serine + 2-Oxoglutarate <=> 3-Phosphonooxypyruvate + L-Glutamate (R04173, EC 2.6.1.52). Catalysed by phosphoserine aminotransferase: 110853849.
  Chloroacetaldehyde <=> Chloroacetic acid. Chloroacetaldehyde + NAD+ + H2O <=> Chloroacetic acid + NADH + H+ (R05286, EC 1.2.1.3). Catalysed by aldehyde dehydrogenase (NAD+): Aldh, 110855964, 110862347, 110863339.
  trans-3-Chloro-2-propene-1-ol <=> trans-3-Chloroallyl aldehyde. trans-3-Chloro-2-propene-1-ol + NAD+ <=> trans-3-Chloroallyl aldehyde + NADH + H+ (R05233, EC 1.1.1.1). Catalysed by S-(hydroxymethyl)glutathione dehydrogenase / alcohol dehydrogenase: Fdh.
  trans-3-Chloroallyl aldehyde <=> trans-3-Chloroacrylic acid. trans-3-Chloroallyl aldehyde + H2O <=> trans-3-Chloroacrylic acid + 2 H+ (R05237, EC 1.2.1.3). Catalysed by aldehyde dehydrogenase (NAD+): Aldh, 110855964, 110862347, 110863339.
  cis-3-Chloro-2-propene-1-ol <=> cis-3-Chloroallyl aldehyde. cis-3-Chloro-2-propene-1-ol + NAD+ <=> cis-3-Chloroallyl aldehyde + NADH + H+ (R05234, EC 1.1.1.1). Catalysed by S-(hydroxymethyl)glutathione dehydrogenase / alcohol dehydrogenase: Fdh.
  cis-3-Chloroallyl aldehyde <=> cis-3-Chloroacrylic acid. cis-3-Chloroallyl aldehyde + H2O <=> cis-3-Chloroacrylic acid + 2 H+ (R05238, EC 1.2.1.3). Catalysed by aldehyde dehydrogenase (NAD+): Aldh, 110855964, 110862347, 110863339.
  Phenylacetaldehyde <=> Phenylacetic acid. Phenylacetaldehyde + NAD+ + H2O <=> Phenylacetic acid + NADH + H+ (R02536, EC 1.2.1.5). Catalysed by aldehyde dehydrogenase (NAD(P)+): 110852080, 110852251.
  Phenylacetaldehyde <=> Phenylacetic acid. Phenylacetaldehyde + NADP+ + H2O <=> Phenylacetic acid + NADPH + H+ (R02537, EC 1.2.1.5). Catalysed by aldehyde dehydrogenase (NAD(P)+): 110852080, 110852251.
  1-Hydroxymethylnaphthalene <=> 1-Naphthaldehyde. 1-Hydroxymethylnaphthalene + NAD+ <=> 1-Naphthaldehyde + NADH + H+ (R06917, EC 1.1.1.1). Catalysed by S-(hydroxymethyl)glutathione dehydrogenase / alcohol dehydrogenase: Fdh.
  (2-Naphthyl)methanol <=> 2-Naphthaldehyde. (2-Naphthyl)methanol + NAD+ <=> 2-Naphthaldehyde + NADH + H+ (R06927, EC 1.1.1.1). Catalysed by S-(hydroxymethyl)glutathione dehydrogenase / alcohol dehydrogenase: Fdh.
  2-Phenylacetamide <=> Phenylacetic acid. 2-Phenylacetamide + H2O <=> Phenylacetic acid + Ammonia (R02540, EC 3.5.1.4). Catalysed by amidase: 110852038.
  Benzamide <=> Benzoate. Benzamide + H2O <=> Benzoate + Ammonia (R05590, EC 3.5.1.4). Catalysed by amidase: 110852038.
  L-Fuconate <=> 2-Dehydro-3-deoxy-L-fuconate. L-Fuconate <=> 2-Dehydro-3-deoxy-L-fuconate + H2O (R03688, EC 4.2.1.68). Catalysed by L-fuconate dehydratase: 110857640.
  1D-chiro-Inositol <=> 1-Keto-D-chiro-inositol. 1D-chiro-Inositol + NAD+ <=> 1-Keto-D-chiro-inositol + NADH + H+ (R09951, EC 1.1.1.369). Catalysed by myo-inositol 2-dehydrogenase / D-chiro-inositol 1-dehydrogenase: 110843109.

Other genes on the map
  Amacr (110854599): alpha-methylacyl-CoA racemase-like [K01796; EC 5.1.99.4]
  110856649: fucose mutarotase-like [K02431; EC 5.1.3.29]
  110851415: dihydrolipoamide dehydrogenase-binding protein of pyruvate dehydrogenase complex [K13997]

Modules complete in this genome
  Pentose phosphate pathway (Pentose phosphate cycle) (M00004)
  Pentose phosphate pathway, oxidative phase, glucose-6P => ribulose-5P (M00006)
  Pentose phosphate pathway, non-oxidative phase, fructose-6P => ribose-5P (M00007)
